A KEGG organism pathway
Organism: Arthrobacter sp. ATA002 (Prokaryotes > Bacteria > Actinomycetota > Arthrobacter)
The steps and any description are KEGG's general ones. This genome's genes are matched to them by orthology.
Only part of this genome's gene assignments is listed here.

Genes:
* OL239_15175: AMP-dependent synthetase/ligase [K01897; EC 6.2.1.3]
* OL239_06330: branched-chain amino acid ABC transporter permease [K01997]
* OL239_16620: ABC transporter ATP-binding protein [K02031]
* OL239_09095: ABC transporter substrate-binding protein [K02035]
* OL239_16600: ABC transporter substrate-binding protein [K02035]
* secY (OL239_04905): preprotein translocase subunit SecY [K03076]
* ffh (OL239_07380): signal recognition particle subunit SRP54 [K03106; EC 3.6.5.4]
* yajC (OL239_08380): preprotein translocase subunit YajC [K03210]
* OL239_06755: ABC transporter ATP-binding protein [K10823]
* ribD (OL239_12440): diaminohydroxyphosphoribosylaminopyrimidine deaminase / 5-amino-6-(5-phosphoribosylamino)uracil reductase [K11752; EC 3.5.4.26, 1.1.1.193]

This pathway is Quorum sensing - Arthrobacter sp. ATA002.
KEGG pathway arta02024
Class: Cellular Processes > Cellular community - prokaryotes
